Starch and sucrose metabolism in Streptococcus agalactiae MRI Z1 200
Subsystem of AGORA2 Streptococcus agalactiae MRI Z1 200, a genome-scale metabolic model of Streptococcus agalactiae MRI Z1 200, version 2.01. It holds 19 reactions and 12 genes.

reaction | equation | compartment | EC | gene rule | PMID
beta-fructofuranosidase | H2O + Sucrose 6-phosphate → D-Fructose + D-Glucose 6-phosphate | cytosol | 3.2.1.26 | - | -
glycogen synthase (ADPGlc) | ADP alpha-D-glucoside(2-) → ADP + Glycogen + H+ | cytosol | 2.4.1.21 | SAG0113_RS0103700 | -
glycogen phosphorylase | Glycogen + phosphate → D-Glucose 1-phosphate | cytosol | - | SAG0113_RS0100650 or glgP | -
3 phospho D glyceroyl phosphate alpha D glucose 1 phosphate 6 phosphotransferase | 3-Phospho-D-glyceroyl phosphate + D-Glucose 1-phosphate → 3-Phospho-D-glycerate + Alpha-D-Glucose 1,6-bisphosphate | cytosol | - | SAG0113_RS0103985 | -
D Glucose 1 phosphate D glucose 1 phosphate 6 phosphotransferase irreversible | 2 D-Glucose 1-phosphate + H+ → Alpha-D-Glucose 1,6-bisphosphate + D-glucose | cytosol | - | WP_001062634.1 | -
Sucrose:sucrose 1F-beta-D-fructosyltransferase | 2 Sucrose ⇌ 1F-beta-D-Fructosylsucrose + D-glucose | cytosol | - | WP_000276178.1 or SAG0113_RS0106415 | -
Maltodextrin phosphorylase (maltopentaose) | maltopentaose + phosphate ⇌ D-Glucose 1-phosphate + Maltotetraose | cytosol | 2.4.1.1 | SAG0113_RS0100650 or glgP | -
Maltodextrin phosphorylase (maltohexaose) | Maltohexaose + phosphate ⇌ D-Glucose 1-phosphate + maltopentaose | cytosol | 2.4.1.1 | glgP or SAG0113_RS0100650 | -
Maltodextrin phosphorylase (maltoheptaose) | maltoheptaose + phosphate ⇌ D-Glucose 1-phosphate + Maltohexaose | cytosol | 2.4.1.1 | SAG0113_RS0100650 or glgP | -
Amylomaltase (maltohexaose) | Maltose + Maltohexaose → D-glucose + maltoheptaose | cytosol | 2.4.1.25 | SAG0113_RS0100645 | -
Amylomaltase (maltopentaose) | Maltose + maltopentaose → D-glucose + Maltohexaose | cytosol | 2.4.1.25 | SAG0113_RS0100645 | -
Amylomaltase (maltotetraose) | Maltose + Maltotetraose → D-glucose + maltopentaose | cytosol | 2.4.1.25 | SAG0113_RS0100645 | -
maltose-6-phosphate hydrolase | H2O + Maltose 6-phosphate → D-Glucose 6-phosphate + D-glucose | cytosol | 3.2.1.122 | - | -
Maltodextrin Glucosidase (Maltotriose) | H2O + maltotriose → D-glucose + Maltose | cytosol | 3.2.1.20 | - | -
Amylomaltase (maltotriose) | Maltose + maltotriose → D-glucose + Maltotetraose | cytosol | 2.4.1.25 | SAG0113_RS0100645 | -
maltose O-acetyltransferase | Acetyl-CoA + Maltose ⇌ Acetyl-maltose + CoA | cytosol | 2.3.1.79 | SAG0113_RS0104425 | -
pullulane hydrolysis by alpha-1,6 pullulanase and alpha-amylase | 399 H2O + pullulan (n=1200 repeat units, alpha-1,4 and alph-1,6 bounds) → 400 maltotriose | extracellular space | 3.2.1.41 | - | -
trehalose-6-phosphate hydrolase | H2O + alpha,alpha-Trehalose 6-phosphate → D-Glucose 6-phosphate + D-glucose | cytosol | 3.2.1.93 | SAG0113_RS0110020 | -
Alpha, Alpha-Trehalase | H2O + Trehalose → 2 D-glucose | cytosol | 3.2.1.28 | SAG0113_RS0102920 or WP_000966723.1 | -